Miscellaneous in Weissella confusa LBAE C39-2
Subsystem of AGORA 1.03 Weissella confusa LBAE C39-2, a genome-scale metabolic model of Weissella confusa LBAE C39-2. It holds 3 reactions and 1 gene.

reaction | equation | compartment | EC | gene rule | PMID
H2CO3D: Carboxylic Acid Dissociation | CO2 + H2O <=> H+ + Bicarbonate | cytosol | - | - | -
PPA2: Inorganic Triphosphatase | H2O + triphosphate(5-) => H+ + phosphate + Diphosphate | cytosol | 3.6.1.25 | - | -
PRDX: Peroxidase (Multiple Substrates) | Hydrogen peroxide + methanol => formaldehyde + 2 H2O | cytosol | 1.11.1.21, 1.11.1.6, 1.11.1.7 | g.24438.CDS.1126 | -